One subsystem of EMBL GEMs Campylobacter sputorum bv faecalis CCUG 20703, a genome-scale metabolic model of Campylobacter sputorum bv faecalis CCUG 20703: 4 reactions and 10 genes.
The model file names no subsystems; reactions are grouped by the subsystem or pathway that their identifiers have in BiGG, VMH, KEGG or MetaCyc, so a group may be only a fragment of its pathway.

- 2-Oxoglutarate + CoA + H+ + Oxidized ferredoxin → CO2 + Succinyl-CoA + Reduced ferredoxin in the cytosol. 2-oxoglutarate synthase (rev) (EC 1.2.7.3), encoded by WP_089182686.1 and WP_089182687.1 and WP_089188325.1 and WP_089188326.1.
- ATP + Bicarbonate + Pyruvate → ADP + H+ + Oxaloacetate + Phosphate in the cytosol. Pyruvate carboxylase (EC 6.4.1.1), encoded by WP_089188410.1 or (WP_089188093.1 and WP_089188410.1).
- Fumarate + Menaquinol 6 → Succinate + Menaquinone 6 in the cytosol. FRD5 (EC 1.3.99.1), encoded by WP_089187958.1 and WP_089187959.1 and WP_089187960.1.
- L-Malate + Menaquinone 6 → Oxaloacetate + Menaquinol 6 in the cytosol. MDH4 (EC 1.1.99.16), encoded by WP_089188506.1.

Subsystem: TCA cycle